One subsystem of Lachnobacterium_bovis_NK4B19_[LacbovNK4B19_FD]-draft (thh32/MiMiC2), a genome-scale metabolic model of Lachnobacterium bovis NK4B19: 3 reactions and 1 gene.

1. L-Glutamate:ammonia ligase (ADP-forming), EC 6.3.1.2
   ATP + L-Glutamate + NH3 → Phosphate + H+ + ADP + L-Glutamine  (cytosol)
   Genes: scaffold00014_12267_13562
   KEGG R00253; MetaNetX MNXR100024

2. glutamine synthetase, putative, EC 6.3.1.2
   ATP + NH3 + Undecaprenyl-diphospho-N-acetylmuramoyl-(N-acetylglucosamine)-L-alanyl-D-glutamyl-L-lysyl-D-alanyl-D-alanine → Phosphate + H+ + ADP + Undecaprenyl-diphospho-N-acetylmuramoyl-(N-acetylglucosamine)-L-alanyl-D-glutaminyl-L-lysyl-D-alanyl-D-alanine  (cytosol)
   Genes: scaffold00014_12267_13562

3. glutamine synthetase, putative, EC 6.3.1.2
   ATP + NH3 + Undecaprenyl-diphospho-N-acetylmuramoyl--N-acetylglucosamine-L-ala-D-glu-meso-2-6-diaminopimeloyl-D-ala-D-ala → Phosphate + H+ + ADP + Undecaprenyl-diphospho-N-acetylmuramoyl-(N-acetylglucosamine)-L-alanyl-D-glutaminyl-meso-2,6-diaminopimeloyl-D-alanyl-D-alanine  (cytosol)
   Genes: scaffold00014_12267_13562

Subsystem: nitrate reduction II (assimilatory)